One subsystem of KBase model GCF_000023605.1, a genome-scale metabolic model of Pectobacterium carotovorum subsp. carotovorum PC1: 4 reactions and 5 genes.
The model file names no subsystems; reactions are grouped by the subsystem or pathway that their identifiers have in BiGG, VMH, KEGG or MetaCyc, so a group may be only a fragment of its pathway.

1. Biotin sulfoxide reductase
   NADPH + H+ + d-biotin d-sulfoxide <-> H2O + NADP + BIOT  (cytosol)
   Genes: PC1_RS04600

2. 6-Carboxyhexanoyl-CoA:L-alanine C-carboxyhexanoyltransferase (decarboxylating), EC 2.3.1.47
   L-Alanine + H+ + Pimeloyl-CoA -> CoA + CO2 + 8-Amino-7-oxononanoate  (cytosol)
   Genes: PC1_RS07525

3. S-Adenosyl-L-methionine:8-amino-7-oxononanoate aminotransferase, EC 2.6.1.62
   S-Adenosyl-L-methionine + 8-Amino-7-oxononanoate <-> 7-8-Diaminononanoate + S-Adenosyl-4-methylthio-2-oxobutanoate  (cytosol)
   Genes: PC1_RS07515

4. 7,8-Diaminononanoate:carbon-dioxide cyclo-ligase, EC 6.3.3.3
   ATP + CO2 + 7-8-Diaminononanoate -> ADP + Phosphate + 3 H+ + Dethiobiotin  (cytosol)
   Genes: PC1_RS10180 and PC1_RS07535

Genes: PC1_RS07515, PC1_RS10180, PC1_RS07535, PC1_RS04600, PC1_RS07525

Subsystem: Biotin metabolism